Microcystis_aeruginosa_PCC_9717_net_KBase_model (jackmeersman/ComputationalBiologyResearch): Riboflavin metabolism
Organism: Microcystis aeruginosa PCC 9717
9 reactions and 6 genes.
The model file names no subsystems; reactions are grouped by the subsystem or pathway that their identifiers have in BiGG, VMH, KEGG or MetaCyc, so a group may be only a fragment of its pathway.

reaction | equation | compartment | EC | gene rule | PMID
D ribulose 5 phosphate formate lyase L 3 4 dihydroxybutan 2 one 4 phosphate forming | D-Ribulose5-phosphate -> Formate + H+ + 3-4-dihydroxy-2-butanone4-phosphate | cytosol_0 | 4.1.99.12 | (kb|g.24957.CDS.1733) and (kb|g.24957.CDS.1733) | -
5 amino 6 D ribitylaminouracil butanedionetransferase | 4--1-D-Ribitylamino-5-aminouracil + 3-4-dihydroxy-2-butanone4-phosphate <-> 2 H2O + Phosphate + H+ + 6-7-Dimethyl-8--1-D-ribityllumazine | cytosol_0 | 2.5.1.78 | kb|g.24957.CDS.4344 | -
6 7 Dimethyl 8 1 D ribityllumazine 6 7 dimethyl 8 1 D ribityllumazine 2 3 butanediyltransferase | H+ + 2 6-7-Dimethyl-8--1-D-ribityllumazine -> Riboflavin + 4--1-D-Ribitylamino-5-aminouracil | cytosol_0 | 2.5.1.9 | kb|g.24957.CDS.4699 | -
ATP:riboflavin 5'-phosphotransferase | ATP + Riboflavin <-> ADP + FMN + H+ | cytosol_0 | 2.7.1.26 | (kb|g.24957.CDS.2844) and (kb|g.24957.CDS.2844) | -
ATP:FMN adenylyltransferase | ATP + FMN -> PPi + FAD | cytosol_0 | 2.7.7.2 | (kb|g.24957.CDS.2844) and (kb|g.24957.CDS.2844) | -
GTP 7 8 8 9 dihydrolase diphosphate forming | 3 H2O + GTP -> PPi + Formate + 3 H+ + 2,5-Diamino-6-(5'-phosphoribosylamino)-4-pyrimidineone | cytosol_0 | 3.5.4.25 | kb|g.24957.CDS.1733 | -
2 5 Diamino 6 hydroxy 4 5 phosphoribosylamino pyrimidine 2 aminohydrolase | H2O + H+ + 2,5-Diamino-6-(5'-phosphoribosylamino)-4-pyrimidineone -> NH3 + 5-Amino-6--5-phosphoribosylaminouracil | cytosol_0 | 3.5.4.26 | (kb|g.24957.CDS.3484) and (kb|g.24957.CDS.2081 or kb|g.24957.CDS.3484) | -
5-amino-6-(5-phosphoribitylamino)uracil:NADP+ 1'-oxidoreductase | NADP + 5-Amino-6--5-phosphoribitylaminouracil <-> NADPH + H+ + 5-Amino-6--5-phosphoribosylaminouracil | cytosol_0 | 1.1.1.193 | ((kb|g.24957.CDS.3484 or kb|g.24957.CDS.2081)) or ((kb|g.24957.CDS.3484 or kb|g.24957.CDS.2081)) | -
pyrimidine phosphatase | 5-Amino-6--5-phosphoribitylaminouracil + H2O -> Phosphate + 4--1-D-Ribitylamino-5-aminouracil | cytosol_0 | 3.1.3.-, 3.1.3.104 | unknown gene | -

Genes: kb|g.24957.CDS.1733, kb|g.24957.CDS.2844, kb|g.24957.CDS.4344, kb|g.24957.CDS.4699, kb|g.24957.CDS.3484, kb|g.24957.CDS.2081